Nitrogen metabolism - Methanococcus maripaludis C7
KEGG pathway mmz00910
Organism: Methanococcus maripaludis C7 (Prokaryotes > Archaea > Methanobacteriota > Methanococcus)
Projected from a reference pathway through KEGG orthologs, so not all of it need apply to this organism.
Class: Metabolism > Energy metabolism

Reactions:
* Nitrogen => Ammonia. 16 ATP + Nitrogen + 8 Reduced ferredoxin + 8 H+ + 16 H2O <=> 16 Orthophosphate + 16 ADP + 8 Oxidized ferredoxin + 2 Ammonia + Hydrogen (R05185, EC 1.18.6.1). Catalysed by nitrogenase molybdenum-iron protein alpha chain: MmarC7_0101; nitrogenase iron protein NifH: MmarC7_0098, MmarC7_1147; nitrogenase molybdenum-iron protein beta chain: MmarC7_0102.
* Ammonia => L-Glutamine. ATP + L-Glutamate + Ammonia <=> ADP + Orthophosphate + L-Glutamine (R00253, EC 6.3.1.2). Catalysed by glutamine synthetase: MmarC7_0453.
* CO2 => HCO3-. HCO3- + H+ <=> CO2 + H2O (R10092, EC 4.2.1.1). Catalysed by carbonic anhydrase: MmarC7_0544; carbonic anhydrase: MmarC7_1046.

Modules complete in this genome:
* Nitrogen fixation, nitrogen => ammonia (M00175)
